Organism: Rattus norvegicus
Category: Metabolic
Propagated by homology from PW020789

## Summary
A triglyceride (TG, triacylglycerol, TAG, or triacylglyceride) is an ester derived from glycerol and three fatty acids. Triglycerides are the main constituents of body fat in humans and other animals, as well as vegetable fat. They are also present in the blood to enable the bidirectional transference of adipose fat and blood glucose from the liver, and are a major component of human skin oils. (Wikipedia) De novo biosynthesis of triglycerides is also known as the phosphatidic acid pathway, and it is mainly associated with the liver and adipose tissue. All membrane-localized enzymes are coloured dark green in the image. First, dihydroxyacetone phosphate (or glycerone phosphate) from glycolysis is used by the cytosolic enzyme glycerol-3-phosphate dehydrogenase [NAD(+)] to synthesize sn-glycerol 3-phosphate. Second, the mitochondrial outer membrane enzyme glycerol-3-phosphate acyltransferase esterifies an acyl-group to the sn-1 position of sn-glycerol 3-phosphate to form 1-acyl-sn-glycerol 3-phosphate (lysophosphatidic acid or LPA). The next three steps are localized to the endoplasmic reticulum membrane. The enzyme 1-acyl-sn-glycerol-3-phosphate acyltransferase converts LPA into phosphatidic acid (1,2-diacyl-sn-glycerol 3-phosphate) by esterifying an acyl-group to the sn-2 position of the glycerol backbone. Next, magnesium-dependent phosphatidate phosphatase catalyzes the conversion of phosphatidic acid into diacylglycerol. Last, the enzyme diacylglycerol O-acyltransferase synthesizes triacylglycerol from diacylglycerol and a fatty acyl-CoA.

## Proteins
Glycerol-3-phosphate dehydrogenase [NAD(+)], cytoplasmic (Gpd1, Q5I0F4)

## Metabolites
Adrenoyl-CoA; Coenzyme A; DG(22:0/22:4(7Z,10Z,13Z,16Z)/0:0); Dihydroxyacetone phosphate; Docosanoyl-CoA; Eicosatetraenoyl-CoA; Glycerol 3-phosphate; Hydrogen Ion; LysoPA(22:0/0:0); NAD; NADH; PA(22:0/22:4(7Z,10Z,13Z,16Z)); Phosphate; TG(22:0/22:4(7Z,10Z,13Z,16Z)/20:4(8Z,11Z,14Z,17Z)); Water

## Reactions among these elements
1. Dihydroxyacetone phosphate + NADH => Glycerol 3-phosphate + NAD; catalysed by Glycerol-3-phosphate dehydrogenase [NAD(+)], cytoplasmic
2. Docosanoyl-CoA + Glycerol 3-phosphate => Coenzyme A + LysoPA(22:0/0:0); catalysed by Glycerol-3-phosphate acyltransferase (Gpat2)
3. LysoPA(22:0/0:0) + Adrenoyl-CoA => Coenzyme A + PA(22:0/22:4(7Z,10Z,13Z,16Z)); catalysed by 1-Acyl-sn-glycerol-3-phosphate acyltransferase
4. PA(22:0/22:4(7Z,10Z,13Z,16Z)) + Water => DG(22:0/22:4(7Z,10Z,13Z,16Z)/0:0) + Phosphate; catalysed by Phosphatidate phosphatase
5. DG(22:0/22:4(7Z,10Z,13Z,16Z)/0:0) + Eicosatetraenoyl-CoA => TG(22:0/22:4(7Z,10Z,13Z,16Z)/20:4(8Z,11Z,14Z,17Z)) + Coenzyme A; catalysed by Diacylglycerol O-acyltransferase

Pathway: De Novo Triacylglycerol Biosynthesis TG(22:0/22:4(7Z,10Z,13Z,16Z)/20:4(8Z,11Z,14Z,17Z)) (PW171416)